One subsystem of SRR9275007.asm1 (Gibbons-Lab/2021_microbiome_course_data), a genome-scale metabolic model of an organism or community that the file does not name: 4 reactions and 8 genes.
The model file names no subsystems; reactions are grouped by the subsystem or pathway that their identifiers have in BiGG, VMH, KEGG or MetaCyc, so a group may be only a fragment of its pathway.

- Dihydroxyacetone phosphate => Methylglyoxal + Phosphate in the cytosol. Methylglyoxal synthase (EC 4.2.3.3), encoded by k141_32_113 (can also be spontaneous). Rhea 17937, 17938; KEGG R01016; MetaNetX MNXR101551.
- H+ + Methylglyoxal + NADPH => Acetol cytosol + NADP+ in the cytosol. Aldose reductase (methylglyoxal) (EC 1.1.1.-), encoded by k141_21_55 or k141_21_57 or k141_27_5 or k141_45_45 or k141_46_43 or k141_69_4. Rhea 27986, 27987; KEGG R02528; MetaNetX MNXR95788.
- H+ + Methylglyoxal + NADH => D-Lactaldehyde + NAD+ in the cytosol. D-Lactaldehyde:NAD+ 1-oxidoreductase (EC 1.1.1.78, 1.1.1.79), encoded by k141_45_45 or k141_46_43. Rhea 24528, 24529; KEGG R02527; MetaNetX MNXR101008.
- H+ + D-Lactaldehyde + NADH <=> (R)-Propane-1,2-diol + NAD+ in the cytosol. Lacaldehyde reductase (R-propane-1,2-diol forming) (EC 1.1.1.77), encoded by k141_32_151 or k141_45_45. Rhea 23872, 23873; KEGG R03080; MetaNetX MNXR95713.

Subsystem: Methylglyoxal Metabolism